blankName (saracardoso/Metabolic_Models): Galactose metabolism
Organism: Homo sapiens
21 reactions and 29 genes.

1. MAR04130, EC 2.7.1.6
   ATP + galactose → ADP + alpha-D-galactose-1-phosphate + H+  (cytosol)
   Genes: GALK1 or GALK2

2. MAR04131, EC 2.7.7.12
   glucose-1-phosphate + UDP-galactose ⇌ alpha-D-galactose-1-phosphate + UDP-glucose  (cytosol)
   Genes: GALT

3. MAR08767, EC 2.7.7.12
   alpha-D-galactose-1-phosphate + H+ + UTP → PPi + UDP-galactose  (cytosol)
   Genes: GALT

4. MAR04128, EC 5.1.3.2
   UDP-galactose ⇌ UDP-glucose  (cytosol)
   Genes: GALE
   Evidence: PMID 191453, 845161

5. MAR04132, EC 2.7.7.12
   galactose-1-phosphate + UDP-glucose → glucose-1-phosphate + UDP-galactose  (cytosol)
   Genes: GALT
   Evidence: PMID 10993714

6. MAR03944, EC 2.7.7.9
   glucose-1-phosphate + H+ + UTP → PPi + UDP-glucose  (cytosol)
   Genes: UGP2
   Evidence: PMID 223665, 4433565, 4436332, 6318818, 6320876, 8612650

7. MAR04303, EC 3.2.1.10, 3.2.1.20, 3.2.1.48
   H2O + sucrose → fructose + glucose  (extracellular)
   Genes: SI or GAA or GANC or MGAM
   Evidence: PMID 12055199

8. MAR04832, EC 3.2.1.23
   3-keto-beta-D-galactose + glucose → 3-ketolactose + H2O  (extracellular)
   Genes: LCT and GLB1L and GLB1 and TMPPE
   Evidence: PMID 3109378 Closed in the default model.

9. MAR04831, EC 1.1.99.13
   lactose + NAD+ ⇌ 3-ketolactose + H+ + NADH  (extracellular)

10. MAR04414, EC 2.7.1.6
   ATP + galactose → ADP + galactose-1-phosphate + H+  (cytosol)
   Genes: GALK1 or GALK2 or FAM227B
   Evidence: PMID 8908517

11. MAR04415, EC 3.2.1.23, 3.2.1.108
   H2O + lactose → galactose + glucose  (extracellular)
   Genes: LCT and GLB1L and GLB1 and TMPPE
   Evidence: PMID 6786877 Closed in the default model.

12. MAR04416, EC 3.2.1.22, 3.2.1.23
   galactosylglycerol + H2O → galactose + glycerol  (extracellular)
   Genes: GLA or GLB1 or RPL36A
   Evidence: PMID 3569296 Closed in the default model.

13. MAR07674, EC 2.4.1.22
   glucose + UDP-galactose → H+ + lactose + UDP  (Golgi apparatus)
   Genes: B4GALT1 or B4GALT2 or LALBA Closed in the default model.

14. MAR08761, EC 2.7.1.3
   ATP + D-tagatose → ADP + D-tagatose-6-phosphate + H+  (cytosol)
   Genes: KHK Closed in the default model.

15. MAR04775, EC 2.7.1.11
   D-tagatose-6-phosphate + ITP → H+ + IDP + tagatose-1,6-bisphosphate  (cytosol)
   Genes: PFKP or PFKL or PFKM
   Evidence: PMID 131802, 1810251 Closed in the default model.

16. MAR04774, EC 2.7.1.11
   CDP + H+ + tagatose-1,6-bisphosphate → CTP + D-tagatose-6-phosphate  (cytosol)
   Genes: PFKP or PFKL or PFKM
   Evidence: PMID 131802, 1810251, 193556, 2987258, 6091737 Closed in the default model.

17. MAR08762, EC 4.1.2.13
   D-tagatose-6-phosphate → DHAP + glyceraldehyde  (cytosol)
   Genes: ALDOC or ALDOB or ALDOA or LOC112694756 Closed in the default model.

18. MAR08764, EC 3.2.1.108
   H2O + lactose → galactose + glucose  (lysosome)
   Genes: LCT Closed in the default model.

19. MAR08766, EC 1.1.1.21
   galactose + H+ + NADPH ⇌ galactitol + NADP+  (cytosol)
   Genes: AKR1B1 or AKR1B10

20. Ketohexokinase (D-Tagatose), EC 2.7.1.3
   ATP + D-tagatose → ADP + H+ + D-Tagatose 1-Phosphate  (cytosol)
   Genes: KHK
   Evidence: PMID 2996495, 6284103, 6298387 Closed in the default model.

21. D-Tagatose 1-Phosphate D-Glyceraldehyde-3-Phosphate-Lyase, EC 4.1.2.13
   D-Tagatose 1-Phosphate → DHAP + glyceraldehyde  (cytosol)
   Genes: ALDOB
   Evidence: PMID 2996495, 6284103, 6298387 Closed in the default model.

Genes: UGP2, GALE, GALK1, GALK2, GALT, SI, GAA, GANC, MGAM, FAM227B, LCT, GLB1L, GLB1, TMPPE, GLA, RPL36A, PFKP, PFKL, PFKM, B4GALT1, B4GALT2, LALBA, KHK, ALDOC, ALDOB, ALDOA, LOC112694756, AKR1B1, AKR1B10